cardiolipin biosynthesis I in an organism or community that the file does not name
Subsystem of GCA_002925905.1 (dienerlab/2026_strain_course), a genome-scale metabolic model of an organism or community that the file does not name. It holds 34 reactions and 6 genes.

1. CDPdiacylglycerol:sn-glycerol-3-phosphate 3-phosphatidyltransferase, EC 2.7.8.5
   Glycerol-3-phosphate + CDP-diacylglycerol <-> CMP + Phosphatidylglycerophosphate  (cytosol)
   Genes: PRDB01000002_1_453

2. Phosphatidylglycerophosphate phosphohydrolase, EC 3.1.3.27
   H2O + Phosphatidylglycerophosphate -> Phosphate + H+ + Phosphatidylglycerol  (cytosol)
   Genes: PRDB01000010_1_62 or PRDB01000014_1_28 or PRDB01000021_1_41

3. cardiolipin synthase, EC 2.7.8.41
   2 Phosphatidylglycerol <-> Glycerol + Cardiolipin  (cytosol)
   Genes: PRDB01000002_1_214 or PRDB01000013_1_54

4. Phosphatidylglycerol phosphate phosphatase (Ecoli), EC 3.1.3.27
   H2O + Phosphatidylglycerophosphate -> Phosphate + H+ + Phospatidylglycerol (Ecoli)  (cytosol)
   Genes: PRDB01000010_1_62 or PRDB01000014_1_28 or PRDB01000021_1_41

5. Phosphatidylglycerol synthase (n-C12:0), EC 2.7.8.5
   Glycerol-3-phosphate + CDP-1,2-didodecanoylglycerol -> CMP + Phosphatidylglycerophosphate didodecanoyl  (cytosol)
   Genes: PRDB01000002_1_453

6. phosphatidylglycerol phosphate phosphatase (n-C14:0), EC 3.1.3.27
   H2O + Phosphatidylglycerophosphate didodecanoyl -> Phosphate + H+ + Phosphatidylglycerol didodecanoyl  (cytosol)
   Genes: PRDB01000010_1_62 or PRDB01000014_1_28 or PRDB01000021_1_41

7. Phosphatidylglycerol synthase (n-C14:0), EC 2.7.8.5
   Glycerol-3-phosphate + CDP-1,2-ditetradecanoylglycerol -> CMP + Phosphatidylglycerophosphate ditetradecanoyl  (cytosol)
   Genes: PRDB01000002_1_453

8. phosphatidylglycerol phosphate phosphatase (n-C14:0), EC 3.1.3.27
   H2O + Phosphatidylglycerophosphate ditetradecanoyl -> Phosphate + H+ + Phosphatidylglycerol ditetradecanoyl  (cytosol)
   Genes: PRDB01000010_1_62 or PRDB01000014_1_28 or PRDB01000021_1_41

9. Phosphatidylglycerol synthase (n-C14:1), EC 2.7.8.5
   Glycerol-3-phosphate + CDP-1,2-ditetradec-7-enoylglycerol -> CMP + Phosphatidylglycerophosphate ditetradec-7-enoyl  (cytosol)
   Genes: PRDB01000002_1_453

10. phosphatidylglycerol phosphate phosphatase (n-C14:1), EC 3.1.3.27
   H2O + Phosphatidylglycerophosphate ditetradec-7-enoyl -> Phosphate + H+ + Phosphatidylglycerol ditetradec-7-enoyl  (cytosol)
   Genes: PRDB01000010_1_62 or PRDB01000014_1_28 or PRDB01000021_1_41

11. Phosphatidylglycerol synthase (n-C16:0), EC 2.7.8.5
   Glycerol-3-phosphate + CDP-1,2-dihexadecanoylglycerol -> CMP + Phosphatidylglycerophosphate dihexadecanoyl  (cytosol)
   Genes: PRDB01000002_1_453

12. phosphatidylglycerol phosphate phosphatase (n-C16:0), EC 3.1.3.27
   H2O + Phosphatidylglycerophosphate dihexadecanoyl -> Phosphate + H+ + Phosphatidylglycerol dihexadecanoyl  (cytosol)
   Genes: PRDB01000010_1_62 or PRDB01000014_1_28 or PRDB01000021_1_41

13. Phosphatidylglycerol synthase (n-C16:1), EC 2.7.8.5
   Glycerol-3-phosphate + CDP-1,2-dihexadec-9-enoylglycerol -> CMP + Phosphatidylglycerophosphate dihexadec-9-enoyl  (cytosol)
   Genes: PRDB01000002_1_453

14. phosphatidylglycerol phosphate phosphatase (n-C16:1), EC 3.1.3.27
   H2O + Phosphatidylglycerophosphate dihexadec-9-enoyl -> Phosphate + H+ + Phosphatidylglycerol dihexadec-9-enoyl  (cytosol)
   Genes: PRDB01000010_1_62 or PRDB01000014_1_28 or PRDB01000021_1_41

15. Phosphatidylglycerol synthase (n-C18:0), EC 2.7.8.5
   Glycerol-3-phosphate + CDP-1,2-dioctadecanoylglycerol -> CMP + Phosphatidylglycerophosphate dioctadecanoyl  (cytosol)
   Genes: PRDB01000002_1_453

16. phosphatidylglycerol phosphate phosphatase (n-C18:0), EC 3.1.3.27
   H2O + Phosphatidylglycerophosphate dioctadecanoyl -> Phosphate + H+ + Phosphatidylglycerol dioctadecanoyl  (cytosol)
   Genes: PRDB01000010_1_62 or PRDB01000014_1_28 or PRDB01000021_1_41

17. Phosphatidylglycerol synthase (n-C18:1), EC 2.7.8.5
   Glycerol-3-phosphate + CDP-1,2-dioctadec-11-enoylglycerol -> CMP + Phosphatidylglycerophosphate dioctadec-11-enoyl  (cytosol)
   Genes: PRDB01000002_1_453

18. phosphatidylglycerol phosphate phosphatase (n-C18:1), EC 3.1.3.27
   H2O + Phosphatidylglycerophosphate dioctadec-11-enoyl -> Phosphate + H+ + Phosphatidylglycerol dioctadec-11-enoyl  (cytosol)
   Genes: PRDB01000010_1_62 or PRDB01000014_1_28 or PRDB01000021_1_41

19. isoheptadecanoyl-CDPdiacylglycerol:sn-glycerol-3-phosphate 3-phosphatidyltransferase, EC 2.7.8.5
   Glycerol-3-phosphate + CDP-1,2-diisoheptadecanoylglycerol <-> CMP + Diisoheptadecanoylphosphatidylglycerophosphate  (cytosol)
   Genes: PRDB01000002_1_453

20. isoheptadecanoyl-Phosphatidylglycerophosphate phosphohydrolase, EC 3.1.3.27
   H2O + Diisoheptadecanoylphosphatidylglycerophosphate -> Phosphate + H+ + Diisoheptadecanoylphosphatidylglycerol  (cytosol)
   Genes: PRDB01000010_1_62 or PRDB01000014_1_28 or PRDB01000021_1_41

21. anteisoheptadecanoyl-CDPdiacylglycerol:sn-glycerol-3-phosphate 3-phosphatidyltransferase, EC 2.7.8.5
   Glycerol-3-phosphate + CDP-1,2-dianteisoheptadecanoylglycerol <-> CMP + Dianteisoheptadecanoylphosphatidylglycerophosphate  (cytosol)
   Genes: PRDB01000002_1_453

22. anteisoheptadecanoyl-Phosphatidylglycerophosphate phosphohydrolase, EC 3.1.3.27
   H2O + Dianteisoheptadecanoylphosphatidylglycerophosphate -> Phosphate + H+ + Dianteisoheptadecanoylphosphatidylglycerol  (cytosol)
   Genes: PRDB01000010_1_62 or PRDB01000014_1_28 or PRDB01000021_1_41

23. isotetradecanoyl-CDPdiacylglycerol:sn-glycerol-3-phosphate 3-phosphatidyltransferase, EC 2.7.8.5
   Glycerol-3-phosphate + CDP-1,2-diisotetradecanoylglycerol <-> CMP + Diisotetradecanoylphosphatidylglycerophosphate  (cytosol)
   Genes: PRDB01000002_1_453

24. isotetradecanoyl-Phosphatidylglycerophosphate phosphohydrolase, EC 3.1.3.27
   H2O + Diisotetradecanoylphosphatidylglycerophosphate -> Phosphate + H+ + Diisotetradecanoylphosphatidylglycerol  (cytosol)
   Genes: PRDB01000010_1_62 or PRDB01000014_1_28 or PRDB01000021_1_41

25. isopentadecanoyl-CDPdiacylglycerol:sn-glycerol-3-phosphate 3-phosphatidyltransferase, EC 2.7.8.5
   Glycerol-3-phosphate + CDP-1,2-diisopentadecanoylglycerol <-> CMP + Diisopentadecanoylphosphatidylglycerophosphate  (cytosol)
   Genes: PRDB01000002_1_453

26. isopentadecanoyl-Phosphatidylglycerophosphate phosphohydrolase, EC 3.1.3.27
   H2O + Diisopentadecanoylphosphatidylglycerophosphate -> Phosphate + H+ + Diisopentadecanoylphosphatidylglycerol  (cytosol)
   Genes: PRDB01000010_1_62 or PRDB01000014_1_28 or PRDB01000021_1_41

27. anteisopentadecanoyl-CDPdiacylglycerol:sn-glycerol-3-phosphate 3-phosphatidyltransferase, EC 2.7.8.5
   Glycerol-3-phosphate + CDP-1,2-dianteisopentadecanoylglycerol <-> CMP + Dianteisopentadecanoylphosphatidylglycerophosphate  (cytosol)
   Genes: PRDB01000002_1_453

28. anteisopentadecanoyl-Phosphatidylglycerophosphate phosphohydrolase, EC 3.1.3.27
   H2O + Dianteisopentadecanoylphosphatidylglycerophosphate -> Phosphate + H+ + Dianteisopentadecanoylphosphatidylglycerol  (cytosol)
   Genes: PRDB01000010_1_62 or PRDB01000014_1_28 or PRDB01000021_1_41

29. isohexadecanoyl-CDPdiacylglycerol:sn-glycerol-3-phosphate 3-phosphatidyltransferase, EC 2.7.8.5
   Glycerol-3-phosphate + CDP-1,2-diisohexadecanoylglycerol <-> CMP + Diisohexadecanoylphosphatidylglycerophosphate  (cytosol)
   Genes: PRDB01000002_1_453

30. isohexadecanoyl-Phosphatidylglycerophosphate phosphohydrolase, EC 3.1.3.27
   H2O + Diisohexadecanoylphosphatidylglycerophosphate -> Phosphate + H+ + Diisohexadecanoylphosphatidylglycerol  (cytosol)
   Genes: PRDB01000010_1_62 or PRDB01000014_1_28 or PRDB01000021_1_41

31. PGP phosphatase, EC 3.1.3.27
   H2O + phosphatidylglycerolphosphate (1-oleoyl, 2-palmitoyl) -> Phosphate + (2S)-2,3-dihydroxypropyl (2R)-2-(hexadecanoyloxy)-3-[(9Z)-octadec-9-enoyloxy]propyl phosphate  (cytosol)
   Genes: PRDB01000010_1_62 or PRDB01000014_1_28 or PRDB01000021_1_41

32. phosphatidylglycerol phosphatase, EC 3.1.3.27
   H2O + phosphatidylglycerolphosphate (1,2-di-stearoyl) -> Phosphate + phosphatidylglycerol (dioctadecanoyl, n-C18:0)  (cytosol)
   Genes: PRDB01000010_1_62 or PRDB01000014_1_28 or PRDB01000021_1_41

33. phosphatidylglycerol phosphatase, EC 3.1.3.27
   H2O + 1,2-dipalmitoyl-phosphatidylglycerol-phosphate -> Phosphate + (2R)-2,3-bis(hexadecanoyloxy)propyl (2S)-2,3-dihydroxypropyl phosphate  (cytosol)
   Genes: PRDB01000010_1_62 or PRDB01000014_1_28 or PRDB01000021_1_41

34. phosphatidylglycerol phosphatase, EC 3.1.3.27
   H2O + Phosphatidylglycerophosphate (dihexadec-9-enoyl, n-C16:1) -> Phosphate + phosphatidylglycerol (dihexadec-9-enoyl, n-C16:1)  (cytosol)
   Genes: PRDB01000010_1_62 or PRDB01000014_1_28 or PRDB01000021_1_41